Ubiquinone and other terpenoid-quinone biosynthesis in Enterococcus faecalis WH257
Subsystem of AGORA2 Enterococcus faecalis WH257, a genome-scale metabolic model of Enterococcus faecalis WH257, version 2.01. It holds 24 reactions and 10 genes.

1. Chorismate pyruvate lyase, EC 4.1.3.40
   chorismate => 4-hydroxybenzoate + Pyruvate  (cytosol)
   MetaNetX MNXR1161

2. Hydroxybenzoate octaprenyltransferase, EC 2.5.1.39
   4-hydroxybenzoate + all-trans-Octaprenyl diphosphate => 3-Octaprenyl-4-hydroxybenzoate + Diphosphate  (cytosol)
   MetaNetX MNXR55621

3. Octaprenyl-hydroxybenzoate decarboxylase, EC 4.1.1.-
   3-Octaprenyl-4-hydroxybenzoate + H+ => 2-Octaprenylphenol + CO2  (cytosol)
   MetaNetX MNXR3978

4. 2-Octaprenylphenol hydroxylase (anaerobic)
   2-Octaprenylphenol + 2 ATP + 3 H2O + NAD+ => 2-Octaprenyl-6-hydroxyphenol + 2 ADP + 3 H+ + NADH + 2 phosphate  (cytosol)
   MetaNetX MNXR3981

5. 2-octaprenyl-6-hydroxyphenol methylase, EC 2.1.1.222, 2.1.1.64
   2-Octaprenyl-6-hydroxyphenol + S-Adenosyl-L-methionine => 2-Octaprenyl-6-methoxyphenol + S-Adenosyl-L-homocysteine + H+  (cytosol)
   MetaNetX MNXR3953

6. 2-octaprenyl-6-methoxyphenol hydroxylase (anaerobic), EC 1.14.13.-
   2-Octaprenyl-6-methoxyphenol + 2 ATP + 3 H2O + NAD+ => 2-Octaprenyl-6-methoxy-1,4-benzoquinol + 2 ADP + 3 H+ + NADH + 2 phosphate  (cytosol)

7. 2-Octaprenyl-6-methoxy-benzoquinol methylase, EC 2.1.1.201
   2-Octaprenyl-6-methoxy-1,4-benzoquinol + S-Adenosyl-L-methionine => 2-Octaprenyl-3-methyl-6-methoxy- 1,4-benzoquinol + S-Adenosyl-L-homocysteine + H+  (cytosol)
   MetaNetX MNXR69584

8. 2-Octaprenyl-3-methyl-6-methoxy-1,4-benzoquinol hydroxylase (anaerobic), EC 1.14.13.-
   2-Octaprenyl-3-methyl-6-methoxy- 1,4-benzoquinol + 2 ATP + 3 H2O + NAD+ => 2-Octaprenyl-3-methyl-5-hydroxy-6-methoxy-1,4-benzoquinol + 2 ADP + 3 H+ + NADH + 2 phosphate  (cytosol)
   MetaNetX MNXR69587

9. 3-Dimethylubiquinonol 3-methyltransferase, EC 2.1.1.64
   2-Octaprenyl-3-methyl-5-hydroxy-6-methoxy-1,4-benzoquinol + S-Adenosyl-L-methionine => S-Adenosyl-L-homocysteine + H+ + Ubiquinol-8  (cytosol)
   MetaNetX MNXR1632

10. S-adenosylmethione,2-demthylmenaquinone methyltransferase (menaquinone 7)
   S-Adenosyl-L-homocysteine + Menaquinol 7 + NADP+ => 2-Demethylmenaquinone 7 + S-Adenosyl-L-methionine + NADPH  (cytosol)
   MetaNetX MNXR93929

11. 1,4-dihydroxy-2-naphthoate polyprenyltransferase, EC 2.5.1.74
   2-Demethylmenaquinone 7 + CO2 + NADH + Diphosphate => 1,4-Dihydroxy-2-naphthoate + all-trans-Heptaprenyl diphosphate + NAD+  (cytosol)
   MetaNetX MNXR79883

12. 1,4-dihydroxy-2-naphthoate octaprenyltransferase
   1,4-Dihydroxy-2-naphthoate + all-trans-Octaprenyl diphosphate => 2-Demethylmenaquinone 8 + CO2 + H+ + Diphosphate  (cytosol)
   Genes: 1158628.3.1856.peg or 1158628.3.2985.peg

13. S-adenosylmethione:2-demthylmenaquinone methyltransferase (menaquinone 8)
   2-Demethylmenaquinone 8 + S-Adenosyl-L-methionine <=> S-Adenosyl-L-homocysteine + H+ + Menaquinone 8  (cytosol)
   MetaNetX MNXR68360

14. 1,4-dihydroxy-2-naphthoate octaprenyltransferase, EC 2.5.1.74
   1,4-Dihydroxy-2-naphthoate + H+ + all-trans-Octaprenyl diphosphate => 2-Demethylmenaquinol 8 + CO2 + Diphosphate  (cytosol)
   MetaNetX MNXR55224

15. S-adenosylmethione:2-demthylmenaquinole methyltransferase (menaquinone 8), EC 2.1.1.163
   2-Demethylmenaquinol 8 + S-Adenosyl-L-methionine => S-Adenosyl-L-homocysteine + H+ + Menaquinol 8  (cytosol)
   MetaNetX MNXR710

16. 2 succinyl 6 hydroxy 2 4 cyclohexadiene 1 carboxylate synthase, EC 4.2.99.20, 2.2.1.9
   2-Oxoglutarate + H+ + Isochorismate <=> 2-Succinyl-6-hydroxy-2,4-cyclohexadiene-1-carboxylate + CO2 + Pyruvate  (cytosol)
   MetaNetX MNXR27537

17. O-succinylbenzoate-CoA synthase, EC 4.2.1.-
   2-Succinyl-6-hydroxy-2,4-cyclohexadiene-1-carboxylate => H2O + o-Succinylbenzoate  (cytosol)
   Genes: 1158628.3.394.peg
   MetaNetX MNXR4945

18. o-succinylbenzoate-CoA ligase, EC 6.2.1.26
   ATP + CoA + o-Succinylbenzoate => AMP + Diphosphate + O-Succinylbenzoyl-CoA  (cytosol)
   Genes: 1158628.3.390.peg
   MetaNetX MNXR4944

19. 1,4-dihydroxy-2-naphthoyl-CoA synthase
   H+ + O-Succinylbenzoyl-CoA => 1,4-Dihydroxy-2-naphthoyl-CoA + H2O  (cytosol)
   Genes: UCU_RS04835

20. 1,4-dihydroxy-2-naphthoyl-CoA hydrolase
   1,4-Dihydroxy-2-naphthoyl-CoA + H2O => CoA + 1,4-Dihydroxy-2-naphthoate + H+  (cytosol)
   Genes: 1158628.3.388.peg

21. naphthoate synthase, EC 4.1.3.36
   O-Succinylbenzoyl-CoA => CoA + 1,4-Dihydroxy-2-naphthoate  (cytosol)
   Genes: 1158628.3.389.peg
   MetaNetX MNXR3857

22. isochorismate synthase, EC 5.4.99.6
   chorismate <=> Isochorismate  (cytosol)
   Genes: 1158628.3.391.peg
   MetaNetX MNXR3070

23. 2-succinyl-5-enolpyruvyl-6-hydroxy-3-cyclohexene-1-carboxylic-acid synthase, EC 2.2.1.9
   2-Oxoglutarate + H+ + Isochorismate => 2-Succinyl-5-enolpyruvyl-6-hydroxy-3-cyclohexene-1-carboxylate + CO2  (cytosol)
   Genes: 1158628.3.392.peg
   MetaNetX MNXR57284

24. 2-succinyl-6-hydroxy-2,4-cyclohexadiene-1-carboxylate synthase, EC 4.2.99.20
   2-Succinyl-5-enolpyruvyl-6-hydroxy-3-cyclohexene-1-carboxylate => 2-Succinyl-6-hydroxy-2,4-cyclohexadiene-1-carboxylate + Pyruvate  (cytosol)
   Genes: 1158628.3.393.peg
   MetaNetX MNXR57288

Genes: 1158628.3.1856.peg, 1158628.3.2985.peg, UCU_RS04835, 1158628.3.391.peg, 1158628.3.388.peg, 1158628.3.389.peg, 1158628.3.392.peg, 1158628.3.393.peg, 1158628.3.390.peg, 1158628.3.394.peg